A KEGG organism pathway
Organism: Pseudomonas aeruginosa M18 (Prokaryotes > Bacteria > other Gammaproteobacteria > Pseudomonas)
Projected from a reference pathway through KEGG orthologs, so not all of it need apply to this organism.

Reaction sequence 1:
(1) ADP => dADP. dADP + Thioredoxin disulfide + H2O <=> Thioredoxin + ADP (R02017, EC 1.17.4.1). Catalysed by ribonucleoside-diphosphate reductase alpha chain: nrdA (PAM18_3877), nrdJa (PAM18_5618); ribonucleoside-diphosphate reductase beta chain: nrdB (PAM18_3878).
(2) dADP <=> dATP. ATP + dADP <=> ADP + dATP (R01137, EC 2.7.4.6). Catalysed by nucleoside-diphosphate kinase: ndk (PAM18_1131).
(3) New starting compound: GDP => dGDP. dGDP + Thioredoxin disulfide + H2O <=> GDP + Thioredoxin (R02019, EC 1.17.4.1). Catalysed by ribonucleoside-diphosphate reductase alpha chain: nrdA, nrdJa; ribonucleoside-diphosphate reductase beta chain: nrdB.
(4) dGDP <=> dGTP. ATP + dGDP <=> ADP + dGTP (R01857, EC 2.7.4.6). Catalysed by nucleoside-diphosphate kinase: ndk.
(5) New starting compound: CDP => dCDP. dCDP + Thioredoxin disulfide + H2O <=> Thioredoxin + CDP (R02024, EC 1.17.4.1). Catalysed by ribonucleoside-diphosphate reductase alpha chain: nrdA, nrdJa; ribonucleoside-diphosphate reductase beta chain: nrdB.
(6) dCDP <=> dCTP. ATP + dCDP <=> ADP + dCTP (R02326, EC 2.7.4.6). Catalysed by nucleoside-diphosphate kinase: ndk.
(7) New starting compound: UDP <=> dUDP. dUDP + Thioredoxin disulfide + H2O <=> Thioredoxin + UDP (R02018, EC 1.17.4.1). Catalysed by ribonucleoside-diphosphate reductase alpha chain: nrdA, nrdJa; ribonucleoside-diphosphate reductase beta chain: nrdB.
(8) dUDP <=> dUTP. ATP + dUDP <=> ADP + dUTP (R02331, EC 2.7.4.6). Catalysed by nucleoside-diphosphate kinase: ndk.

Reaction sequence 2:
(1) UDP <=> dUDP. Reaction R02018 (nrdA, nrdJa, nrdB), as in step 7 of reaction sequence 1.
(2) dUDP <=> dUTP. Reaction R02331 (ndk), as in step 8 of reaction sequence 1.
(3) dUTP => dUMP. dUTP + H2O <=> dUMP + Diphosphate (R02100, EC 3.6.1.23). Catalysed by dUTP diphosphatase: dut (PAM18_5441).
(4) dUMP => dTMP. dUMP + 5,10-Methylenetetrahydrofolate <=> Dihydrofolate + dTMP (R02101, EC 2.1.1.45). Catalysed by thymidylate synthase: thyA (PAM18_0340).
(5) dTMP => dTDP. ATP + dTMP <=> ADP + dTDP (R02094, EC 2.7.4.9). Catalysed by dTMP kinase: tmk (PAM18_1999).
(6) dTDP <=> dTTP. ATP + dTDP <=> ADP + dTTP (R02093, EC 2.7.4.6). Catalysed by nucleoside-diphosphate kinase: ndk.

Reaction sequence 3:
(1) IMP => Xanthosine 5'-phosphate. IMP + NAD+ + H2O <=> Xanthosine 5'-phosphate + NADH + H+ (R01130, EC 1.1.1.205). Catalysed by IMP dehydrogenase: guaB (PAM18_1169).
(2) Xanthosine 5'-phosphate => GMP. ATP + Xanthosine 5'-phosphate + Ammonia <=> AMP + Diphosphate + GMP (R01230, EC 6.3.5.2). Catalysed by GMP synthase (glutamine-hydrolysing): guaA (PAM18_1170). Alternatively: ATP + Xanthosine 5'-phosphate + L-Glutamine + H2O <=> AMP + Diphosphate + GMP + L-Glutamate (R01231, EC 6.3.5.2). Catalysed by GMP synthase (glutamine-hydrolysing): guaA.
(3) GMP <=> GDP. ATP + GMP <=> ADP + GDP (R00332, EC 2.7.4.8). Catalysed by guanylate kinase: gmk (PAM18_5456).
(4) GDP <=> GTP. ATP + GDP <=> ADP + GTP (R00330, EC 2.7.4.6). Catalysed by nucleoside-diphosphate kinase: ndk.

Reaction sequence 4:
(1) UMP <=> UDP. ATP + UMP <=> ADP + UDP (R00158, EC 2.7.4.22). Catalysed by uridylate kinase: pyrH (PAM18_1292).
(2) UDP <=> UTP. ATP + UDP <=> ADP + UTP (R00156, EC 2.7.4.6). Catalysed by nucleoside-diphosphate kinase: ndk.
(3) UTP => CTP. ATP + UTP + Ammonia <=> ADP + Orthophosphate + CTP (R00571, EC 6.3.4.2). Catalysed by CTP synthase: pyrG (PAM18_1309). Alternatively: ATP + UTP + L-Glutamine + H2O <=> ADP + Orthophosphate + CTP + L-Glutamate (R00573, EC 6.3.4.2). Catalysed by CTP synthase: pyrG.
(4) CTP <=> CDP. ATP + CDP <=> ADP + CTP (R00570, EC 2.7.4.6). Catalysed by nucleoside-diphosphate kinase: ndk.

Reaction sequence 5 (genes listed for only part of it):
(1) AMP => IMP. Reaction R00181. No gene is listed for this step.
(2) IMP => Inosine. IMP + H2O <=> Inosine + Orthophosphate (R01126, EC 3.1.3.5, 3.1.3.-). Catalysed by 5'/3'-nucleotidase: surE (PAM18_1321); GMP/IMP 5'-nucleotidase: PAM18_5295.
(3) From the substrate of step 1: AMP => Adenosine. AMP + H2O <=> Adenosine + Orthophosphate (R00183, EC 3.1.3.5). Catalysed by 5'/3'-nucleotidase: surE.
(4) Adenosine => Inosine. Adenosine + H2O <=> Inosine + Ammonia (R01560, EC 3.5.4.4). Catalysed by purine-nucleoside/S-methyl-5'-thioadenosine phosphorylase / adenosine deaminase: PAM18_3662, PAM18_4635.
(5) Inosine <=> Hypoxanthine. Inosine + Orthophosphate <=> Hypoxanthine + alpha-D-Ribose 1-phosphate (R01863, EC 2.4.2.1). Catalysed by purine-nucleoside/S-methyl-5'-thioadenosine phosphorylase / adenosine deaminase: PAM18_3662, PAM18_4635; purine/pyrimidine-nucleoside phosphorylase: PAM18_3474.
(6) Hypoxanthine => Xanthine. Hypoxanthine + NAD+ + H2O <=> Xanthine + NADH + H+ (R01768, EC 1.17.1.4). Catalysed by xanthine dehydrogenase YagR molybdenum-binding subunit: PAM18_3106; xanthine dehydrogenase YagS FAD-binding subunit: PAM18_3107; xanthine dehydrogenase small subunit: xdhA (PAM18_3524); xanthine dehydrogenase large subunit: xdhB (PAM18_3525); xanthine dehydrogenase YagT iron-sulfur-binding subunit: PAM18_3108.
(7) Xanthine => Urate. Xanthine + NAD+ + H2O <=> Urate + NADH + H+ (R02103, EC 1.17.1.4). Catalysed by xanthine dehydrogenase YagR molybdenum-binding subunit: PAM18_3106; xanthine dehydrogenase YagS FAD-binding subunit: PAM18_3107; xanthine dehydrogenase small subunit: xdhA; xanthine dehydrogenase large subunit: xdhB; xanthine dehydrogenase YagT iron-sulfur-binding subunit: PAM18_3108.

Reaction sequence 6:
(1) IMP => N6-(1,2-Dicarboxyethyl)-AMP. GTP + IMP + L-Aspartate <=> GDP + Orthophosphate + N6-(1,2-Dicarboxyethyl)-AMP (R01135, EC 6.3.4.4). Catalysed by adenylosuccinate synthase: purA (PAM18_5049).
(2) N6-(1,2-Dicarboxyethyl)-AMP => AMP. N6-(1,2-Dicarboxyethyl)-AMP <=> Fumarate + AMP (R01083, EC 4.3.2.2). Catalysed by adenylosuccinate lyase: purB (PAM18_2346).
(3) AMP <=> ADP. ATP + AMP <=> 2 ADP (R00127, EC 2.7.4.3). Catalysed by adenylate kinase: adk (PAM18_1260).
(4) ADP <=> ATP. ATP + NDP <=> ADP + Nucleoside triphosphate (R00331, EC 2.7.4.6). Catalysed by nucleoside-diphosphate kinase: ndk.

Reaction sequence 7:
(1) GMP => Guanosine. GMP + H2O <=> Guanosine + Orthophosphate (R01227, EC 3.1.3.5, 3.1.3.-). Catalysed by 5'/3'-nucleotidase: surE; GMP/IMP 5'-nucleotidase: PAM18_5295.
(2) Guanosine <=> Guanine. Guanosine + Orthophosphate <=> Guanine + alpha-D-Ribose 1-phosphate (R02147, EC 2.4.2.1). Catalysed by purine-nucleoside/S-methyl-5'-thioadenosine phosphorylase / adenosine deaminase: PAM18_3662, PAM18_4635; purine/pyrimidine-nucleoside phosphorylase: PAM18_3474.
(3) Guanine => Xanthine. Guanine + H2O <=> Xanthine + Ammonia (R01676, EC 3.5.4.3). Catalysed by guanine deaminase: PAM18_0136, PAM18_2540, PAM18_3527.
(4) Xanthine => Urate. Reaction R02103 (PAM18_3106, PAM18_3107, xdhA, xdhB, PAM18_3108), as in step 7 of reaction sequence 5.

Further reactions:
* AMP => Adenine. AMP + H2O <=> Adenine + D-Ribose 5-phosphate (R00182, EC 3.2.2.4). Catalysed by AMP nucleosidase: amn (PAM18_0969); pyrimidine/purine-5'-nucleotide nucleosidase: PAM18_0824.
* Adenine <=> AMP. AMP + Diphosphate <=> Adenine + 5-Phospho-alpha-D-ribose 1-diphosphate (R00190, EC 2.4.2.7). Catalysed by adenine phosphoribosyltransferase: apt (PAM18_3506).
* Adenine => Hypoxanthine. Adenine + H2O <=> Hypoxanthine + Ammonia (R01244, EC 3.5.4.2). Catalysed by adenine deaminase: PAM18_0149.
* Hypoxanthine => IMP. IMP + Diphosphate <=> Hypoxanthine + 5-Phospho-alpha-D-ribose 1-diphosphate (R01132, EC 2.4.2.8). Catalysed by hypoxanthine phosphoribosyltransferase: PAM18_4742.
* dGTP => Deoxyguanosine. dGTP + H2O <=> Deoxyguanosine + Triphosphate (R01856, EC 3.1.5.1). Catalysed by dGTPase: PAM18_1917, dgt (PAM18_3908).
* dGMP => Deoxyguanosine. dGMP + H2O <=> Deoxyguanosine + Orthophosphate (R01968, EC 3.1.3.5). Catalysed by 5'/3'-nucleotidase: surE.
* Guanine => GMP. GMP + Diphosphate <=> Guanine + 5-Phospho-alpha-D-ribose 1-diphosphate (R01229, EC 2.4.2.22, 2.4.2.8). Catalysed by hypoxanthine phosphoribosyltransferase: PAM18_4742; xanthine phosphoribosyltransferase: PAM18_5418.
* dGMP <=> dGDP. ATP + dGMP <=> ADP + dGDP (R02090, EC 2.7.4.8). Catalysed by guanylate kinase: gmk.
* CMP => Cytosine. CMP + H2O <=> Cytosine + D-Ribose 5-phosphate (R00510, EC 3.2.2.10). Catalysed by pyrimidine/purine-5'-nucleotide nucleosidase: PAM18_0824.
* Cytosine => Uracil. Cytosine + H2O <=> Uracil + Ammonia (R00974, EC 3.5.4.1). Catalysed by cytosine/creatinine deaminase: codA (PAM18_0437).
* Uracil => UMP. UMP + Diphosphate <=> Uracil + 5-Phospho-alpha-D-ribose 1-diphosphate (R00966, EC 2.4.2.9). Catalysed by uracil phosphoribosyltransferase: upp (PAM18_4743); pyrimidine operon attenuation protein / uracil phosphoribosyltransferase: pyrR (PAM18_0403).
* UMP => Uridine. UMP + H2O <=> Uridine + Orthophosphate (R00963, EC 3.1.3.5). Catalysed by 5'/3'-nucleotidase: surE.
* UMP => Uracil. UMP + H2O <=> Uracil + D-Ribose 5-phosphate (R12955, EC 3.2.2.10). Catalysed by pyrimidine/purine-5'-nucleotide nucleosidase: PAM18_0824.
* Uridine <=> Uracil. Uridine + Orthophosphate <=> Uracil + alpha-D-Ribose 1-phosphate (R01876, EC 2.4.2.2). Catalysed by purine/pyrimidine-nucleoside phosphorylase: PAM18_3474.
* CMP => Cytidine. CMP + H2O <=> Cytidine + Orthophosphate (R00511, EC 3.1.3.5). Catalysed by 5'/3'-nucleotidase: surE.
* CMP <=> CDP. ATP + CMP <=> ADP + CDP (R00512, EC 2.7.4.25). Catalysed by CMP/dCMP kinase: cmk (PAM18_1809).
* Cytidine <=> Cytosine. Cytidine + Orthophosphate <=> Cytosine + alpha-D-Ribose 1-phosphate (R02296, EC 2.4.2.2). Catalysed by purine/pyrimidine-nucleoside phosphorylase: PAM18_3474.
* dUMP => dUDP. ATP + dUMP <=> ADP + dUDP (R02098, EC 2.7.4.9). Catalysed by dTMP kinase: tmk.
* dUMP => Deoxyuridine. dUMP + H2O <=> Deoxyuridine + Orthophosphate (R02102, EC 3.1.3.5). Catalysed by 5'/3'-nucleotidase: surE.
* dCMP => Deoxycytidine. dCMP + H2O <=> Deoxycytidine + Orthophosphate (R01664, EC 3.1.3.5). Catalysed by 5'/3'-nucleotidase: surE.
* dCMP <=> dCDP. ATP + dCMP <=> ADP + dCDP (R01665, EC 2.7.4.25). Catalysed by CMP/dCMP kinase: cmk.
* dCTP => dUTP. dCTP + H2O <=> dUTP + Ammonia (R02325, EC 3.5.4.13). Catalysed by dCTP deaminase: dcd (PAM18_1485).
* dTMP => Thymidine. dTMP + H2O <=> Thymidine + Orthophosphate (R01569, EC 3.1.3.5). Catalysed by 5'/3'-nucleotidase: surE.
* dTMP => Thymine. dTMP + H2O <=> Thymine + 2-Deoxy-D-ribose 1-phosphate (R12956, EC 3.2.2.10). Catalysed by pyrimidine/purine-5'-nucleotide nucleosidase: PAM18_0824.
* Thymidine <=> Thymine. Thymidine + Orthophosphate <=> Thymine + 2-Deoxy-D-ribose 1-phosphate (R01570, EC 2.4.2.2). Catalysed by purine/pyrimidine-nucleoside phosphorylase: PAM18_3474.
* dTTP => dTMP. dTTP + H2O <=> dTMP + Diphosphate (R11323, EC 3.6.1.9, 3.6.1.-). Catalysed by nucleoside triphosphate diphosphatase: mazG (PAM18_4104); nucleoside triphosphate pyrophosphatase: PAM18_4569.
* Adenosine <=> Adenine. Adenosine + Orthophosphate <=> Adenine + alpha-D-Ribose 1-phosphate (R01561, EC 2.4.2.1). Catalysed by purine-nucleoside/S-methyl-5'-thioadenosine phosphorylase / adenosine deaminase: PAM18_3662, PAM18_4635; purine/pyrimidine-nucleoside phosphorylase: PAM18_3474.
* Xanthine => Xanthosine 5'-phosphate. Xanthosine 5'-phosphate + Diphosphate <=> Xanthine + 5-Phospho-alpha-D-ribose 1-diphosphate (R02142, EC 2.4.2.22, 2.4.2.8). Catalysed by hypoxanthine phosphoribosyltransferase: PAM18_4742; xanthine phosphoribosyltransferase: PAM18_5418.
* Xanthosine 5'-phosphate => Xanthosine. Xanthosine 5'-phosphate + H2O <=> Xanthosine + Orthophosphate (R02719, EC 3.1.3.5). Catalysed by 5'/3'-nucleotidase: surE.
* Xanthosine <=> Xanthine. Xanthosine + Orthophosphate <=> Xanthine + alpha-D-Ribose 1-phosphate (R02297, EC 2.4.2.1). Catalysed by purine/pyrimidine-nucleoside phosphorylase: PAM18_3474.
* ATP => AMP. ATP + H2O <=> AMP + Diphosphate (R00087, EC 3.6.1.9). Catalysed by nucleoside triphosphate diphosphatase: mazG.
* ATP => dATP. ATP + Formate <=> dATP + CO2 + H2O (R11634, EC 1.1.98.6). Catalysed by ribonucleoside-triphosphate reductase (formate): PAM18_3120.
* GTP => GMP. GTP + H2O <=> GMP + Diphosphate (R00426, EC 3.6.1.9). Catalysed by nucleoside triphosphate diphosphatase: mazG.
* GTP => dGTP. GTP + Formate <=> dGTP + CO2 + H2O (R11633, EC 1.1.98.6). Catalysed by ribonucleoside-triphosphate reductase (formate): PAM18_3120.
* UTP => UMP. UTP + H2O <=> UMP + Diphosphate (R00662, EC 3.6.1.9, 3.6.1.-). Catalysed by nucleoside triphosphate diphosphatase: mazG; nucleoside triphosphate pyrophosphatase: PAM18_4569; UTP pyrophosphatase: PAM18_0561.
* UTP => dUTP. UTP + Formate <=> dUTP + CO2 + H2O (R11635, EC 1.1.98.6). Catalysed by ribonucleoside-triphosphate reductase (formate): PAM18_3120.
* CTP => CMP. CTP + H2O <=> CMP + Diphosphate (R00515, EC 3.6.1.9, 3.6.1.-). Catalysed by nucleoside triphosphate diphosphatase: mazG; nucleoside triphosphate pyrophosphatase: PAM18_4569.
* CTP => dCTP. CTP + Formate <=> dCTP + CO2 + H2O (R11636, EC 1.1.98.6). Catalysed by ribonucleoside-triphosphate reductase (formate): PAM18_3120.
* XTP => Xanthosine 5'-phosphate. XTP + H2O <=> Xanthosine 5'-phosphate + Diphosphate (R02720, EC 3.6.1.66). Catalysed by XTP/dITP diphosphohydrolase: PAM18_0386.
* dIDP <=> dITP. ATP + dIDP <=> ADP + dITP (R03530, EC 2.7.4.6). Catalysed by nucleoside-diphosphate kinase: ndk.
* dITP => 2'-Deoxyinosine 5'-phosphate. dITP + H2O <=> 2'-Deoxyinosine 5'-phosphate + Diphosphate (R03531, EC 3.6.1.66). Catalysed by XTP/dITP diphosphohydrolase: PAM18_0386.
* 2'-Deoxyinosine 5'-phosphate => Deoxyinosine. 2'-Deoxyinosine 5'-phosphate + H2O <=> Deoxyinosine + Orthophosphate (R12958, EC 3.1.3.5). Catalysed by 5'/3'-nucleotidase: surE.
* IDP <=> ITP. ATP + IDP <=> ADP + ITP (R00722, EC 2.7.4.6). Catalysed by nucleoside-diphosphate kinase: ndk.
* dAMP <=> dADP. ATP + dAMP <=> ADP + dADP (R01547, EC 2.7.4.3). Catalysed by adenylate kinase: adk.
* dAMP => Deoxyadenosine. dAMP + H2O <=> Deoxyadenosine + Orthophosphate (R02088, EC 3.1.3.5). Catalysed by 5'/3'-nucleotidase: surE.

The pathway described above: Nucleotide metabolism - Pseudomonas aeruginosa M18
KEGG pathway paf01232
Class: Pathway map

Modules complete in this genome:
* Adenine ribonucleotide biosynthesis, IMP => ADP,ATP (M00049)
* Guanine ribonucleotide biosynthesis, IMP => GDP,GTP (M00050)
* Pyrimidine ribonucleotide biosynthesis, UMP => UDP/UTP,CDP/CTP (M00052)
* Deoxyribonucleotide biosynthesis, ADP/GDP/CDP/UDP => dATP/dGTP/dCTP/dUTP (M00053)
* Pyrimidine deoxyribonucleotide biosynthesis, UDP => dTTP (M00938)
* Guanine ribonucleotide degradation, GMP => Urate (M00959)
* Adenine ribonucleotide degradation, AMP => Urate (M00958)
